AGORA2 Bacillus cereus BGSC 6E1: genome-scale metabolic model of Bacillus cereus BGSC 6E1 (version 2.01)
AGORA2 reconstructs the metabolism of human-associated microbes: drafts from KBase/ModelSEED refined with the DEMETER pipeline (Heinken et al. 2023, PMID 36658342).

The model has 2033 reactions, 1892 metabolites and 1795 genes. Metabolites by compartment: cytosol 1695, extracellular space 197.

Subsystems (reactions, genes):
- Exchange/demand reaction: 215, 138
- Transport, extracellular: 205, 231
- Glycerophospholipid metabolism: 204, 94
- Fatty acid synthesis: 129, 42
- Cell wall biosynthesis: 79, 59
- Nucleotide interconversion: 76, 76
- Valine, leucine, and isoleucine metabolism: 45, 65
- Arginine and proline metabolism: 44, 75
- Xenobiotics metabolism: 42, 55
- Flavonoid, isoflavonoid, and polyphenol metabolism: 38, 25
- Methionine and cysteine metabolism: 36, 77
- Glycolysis/gluconeogenesis: 34, 65
- Reactions with no subsystem: 30, 73
- Folate metabolism: 29, 40
- Ubiquinone and other terpenoid-quinone biosynthesis: 27, 15
- Citric acid cycle: 25, 30
- Fatty acid oxidation: 25, 35
- Pentose phosphate pathway: 22, 34
- Pyrimidine catabolism: 21, 34
- Tryptophan metabolism: 21, 46
- Pyruvate metabolism: 21, 52
- Glycine, serine, alanine, and threonine metabolism: 21, 39
- Pyrimidine synthesis: 21, 23
- Biotin metabolism: 20, 13
- Histidine metabolism: 20, 36
- Starch and sucrose metabolism: 20, 18
- Peptide metabolism: 19, 10
- Miscellaneous: 19, 53
- Phenylalanine metabolism: 19, 38
- NAD metabolism: 18, 32
- Terpenoid backbone biosynthesis: 18, 19
- Purine catabolism: 17, 30
- Thiamine metabolism: 17, 26
- Lysine metabolism: 16, 32
- Propanoate metabolism: 16, 41
- Fructose and mannose metabolism: 16, 39
- Alanine and aspartate metabolism: 16, 34
- Glyoxylate and dicarboxylate metabolism: 15, 27
- Glutamate metabolism: 14, 25
- Aminosugar metabolism: 13, 25
- Vitamin B2 metabolism: 13, 20
- CoA synthesis: 12, 15
- Pentose and glucuronate interconversions: 12, 32
- Butanoate metabolism: 12, 23
- Vitamin B12 metabolism: 12, 10
- Sulfur metabolism: 12, 29
- Inositol phosphate metabolism: 11, 10
- Tyrosine metabolism: 11, 41
- Purine synthesis: 11, 12
- Beta-alanine metabolism: 10, 24
- Urea cycle: 10, 20
- Heme synthesis: 10, 16
- Vitamin B6 metabolism: 8, 8
- Drug metabolism: 8, 10
- Glutathione metabolism: 8, 13
- Galactose metabolism: 8, 22
- Aminobenzoate degradation: 7, 14
- Nucleotide sugar metabolism: 7, 12
- Ascorbate and aldarate metabolism: 6, 6
- Plant polysaccharide degradation: 5, 3
- Tetrahydrobiopterin metabolism: 5, 8
- Cholesterol metabolism: 5, 8
- Naphthalene degradation: 5, 5
- Unassigned: 5, 12
- Caffeine metabolism: 4, 1
- Nucleotide salvage pathway: 4, 7
- Phenylpropanoid biosynthesis: 4, 2
- Squalene and cholesterol synthesis: 4, 8
- Methane metabolism: 4, 3
- O-glycan degradation: 4, 1
- Vitamin A metabolism: 4, 13
- Selenoamino acid metabolism: 4, 19
- Isoquinoline alkaloid biosynthesis: 4, 5
- Benzoate degradation: 3, 5
- Zeatin biosynthesis: 3, 3
- Fluorobenzoate degradation: 3, 1
- Biosynthesis of 12-, 14- and 16-membered macrolides: 3, 2
- N-glycan degradation: 3, 4
- Sphingolipid metabolism: 3, 9
- Steroid metabolism: 3, 4
- Bile acid metabolism: 3, 26
- Geraniol degradation: 3, 8
- Lipopolysaccharide biosynthesis: 3, 4
- Nitrogen metabolism: 3, 3
- Bile acid synthesis: 3, 13
- Fatty acid biosynthesis: 3, 2
- Others: 3, 4
- ROS detoxification: 3, 20
- Polycyclic aromatic hydrocarbon degradation: 2, 1
- D-Arginine and D-ornithine metabolism: 2, 2
- Toluene degradation: 2, 3
- Carbon fixation pathways in prokaryotes: 2, 10
- Tropane, piperidine and pyridine alkaloid biosynthesis: 2, 2
- Atrazine degradation: 2, 4
- Oxidative phosphorylation: 2, 7
- tRNA Charging: 2, 3
- Biosynthesis of siderophore group nonribosomal peptides: 2, 15
- Taurine and hypotaurine metabolism: 2, 7
- Histone phosphorylation: 2, 6
- Limonene and pinene degradation: 2, 4
- Glycine, serine and threonine metabolism: 1, 1
- Phosphonate and phosphinate metabolism: 1, 1
- Indole alkaloid biosynthesis: 1, 2
- C5-branched dibasic acid metabolism: 1, 1
- Nicotine degradation: 1, 1
- Glycosphingolipid metabolism: 1, 3
- Arachidonic acid metabolism: 1, 1
- Primary amine metabolism: 1, 3
- Cyanoamino acid metabolism: 1, 4
- Aminophosphonate metabolism: 1, 2
- Lipoate metabolism: 1, 1
- Carbon fixation in photosynthetic organisms: 1, 1